Path2Models BMID000000142722: Polyketide sugar unit biosynthesis
Organism: Escherichia coli UMNK88
4 reactions and 6 genes.
The model assigns no subsystems; reactions are grouped by the KEGG pathway of their KEGG reaction, so a group may be only a fragment of its pathway. Arrows are two-way because the pipeline did not curate directions.

reaction | equation | compartment | EC | gene rule | PMID
dTDP-6-deoxy-L-talose:NADP+ 4-oxidoreductase | H(+) + dTDP-4-dehydro-6-deoxy-L-mannose(2-) + NADPH <=> NADP(+) + dTDP-6-deoxy-beta-L-mannose | intracellular | 1.1.1.133, 1.1.1.134 | UMNK88_2585 | -
dTDP-4-dehydro-6-deoxy-D-glucose 3,5-epimerase | dTDP-4-dehydro-6-deoxy-L-mannose(2-) <=> dTDP-4-dehydro-6-deoxy-alpha-D-glucose | intracellular | 5.1.3.13 | UMNK88_2583 | -
dTDPglucose 4,6-hydro-lyase | H2O + dTDP-4-dehydro-6-deoxy-alpha-D-glucose <=> dTDP-alpha-D-glucose | intracellular | 4.2.1.46 | UMNK88_2586 or UMNK88_4597 | -
dTTP:alpha-D-glucose-1-phosphate thymidylyltransferase | H(+) + diphosphate(3-) + dTDP-alpha-D-glucose <=> H(+) + dTTP(3-) + alpha-D-glucose 1-phosphate(2-) | intracellular | 2.7.7.24, 2.7.7.33 | UMNK88_2584 or UMNK88_4598 | -